bin33.mdl (vicru93/Community-scale-metabolic-modelling-in-AD): Lysine biosynthesis
Organism: an organism or community that the file does not name
8 reactions and 20 genes.
The model file names no subsystems; reactions are grouped by the subsystem or pathway that their identifiers have in BiGG, VMH, KEGG or MetaCyc, so a group may be only a fragment of its pathway.

1. UDP-N-acetylmuramoyl-L-alanyl-D-glutamate:(L)-meso-2,6-diaminoheptanedioate gamma-ligase (ADP-forming), EC 6.3.2.13
   ATP + meso-2,6-Diaminopimelate + UDP-N-acetylmuramoyl-L-alanyl-D-glutamate -> ADP + Phosphate + H+ + UDP-N-acetylmuramoyl-L-alanyl-D-gamma-glutamyl-meso-2-6-diaminopimelate  (cytosol)
   Genes: bin33.fa_assembly.RAST.CDS.1341_mRNA and bin33.fa_assembly.RAST.CDS.1341 and bin33.fa_assembly.RAST.CDS.164 and bin33.fa_assembly.RAST.CDS.164_mRNA

2. UDP-N-acetylmuramoyl-L-alanyl-D-glutamyl-meso-2,6-diaminoheptanedioate:D-alanyl-D-alanine ligase(ADP-forming), EC 6.3.2.10, 6.3.2.15
   ATP + Ala-Ala + UDP-N-acetylmuramoyl-L-alanyl-D-gamma-glutamyl-meso-2-6-diaminopimelate -> ADP + Phosphate + H+ + UDP-N-acetylmuramoyl-L-alanyl-D-glutamyl-6-carboxy-L-lysyl-D-alanyl- D-alanine  (cytosol)
   Genes: bin33.fa_assembly.RAST.CDS.547 and bin33.fa_assembly.RAST.CDS.547_mRNA

3. meso-2,6-diaminoheptanedioate:NADP+ oxidoreductase (deaminating), EC 1.4.1.16
   H2O + NADP + meso-2,6-Diaminopimelate <-> NADPH + NH3 + H+ + L-2-Amino-6-oxopimelate  (cytosol)
   Genes: bin33.fa_assembly.RAST.CDS.1240 and bin33.fa_assembly.RAST.CDS.1240_mRNA

4. rxn03012, EC 3.5.99.-
   L-2-Amino-6-oxopimelate -> H2O + H+ + tetrahydrodipicolinate  (cytosol)

5. meso-2,6-diaminoheptanedioate carboxy-lyase (L-lysine-forming), EC 4.1.1.20
   H+ + meso-2,6-Diaminopimelate -> CO2 + L-Lysine  (cytosol)
   Genes: bin33.fa_assembly.RAST.CDS.2248_mRNA and bin33.fa_assembly.RAST.CDS.2248

6. N-Succinyl-LL-2,6-diaminoheptanedioate amidohydrolase, EC 3.5.1.18
   H2O + N-Succinyl-L-2,6-diaminopimelate <-> Succinate + LL-2,6-Diaminopimelate  (cytosol)
   Genes: bin33.fa_assembly.RAST.CDS.1316_mRNA and bin33.fa_assembly.RAST.CDS.1316

7. L-aspartate-4-semialdehyde hydro-lyase [adding pyruvate and cyclizing; (2S,4S)-4-hydroxy-2,3,4,5-tetrahydrodipicolinate-forming], EC 4.3.3.7
   Pyruvate + L-Aspartate4-semialdehyde -> H2O + H+ + (2S,4S)-4-Hydroxy-2,3,4,5-tetrahydrodipicolinate  (cytosol)
   Genes: bin33.fa_assembly.RAST.CDS.1670 and bin33.fa_assembly.RAST.CDS.1670_mRNA and bin33.fa_assembly.RAST.CDS.1942 and bin33.fa_assembly.RAST.CDS.217_mRNA and bin33.fa_assembly.RAST.CDS.504_mRNA and bin33.fa_assembly.RAST.CDS.1942_mRNA and bin33.fa_assembly.RAST.CDS.504 and bin33.fa_assembly.RAST.CDS.217

8. 2,3,4,5-Tetrahydrodipicolinate:NADP+ oxidoreductase, EC 1.3.1.26
   NADPH + H+ + Dihydrodipicolinate -> NADP + tetrahydrodipicolinate  (cytosol)

Genes: bin33.fa_assembly.RAST.CDS.1341_mRNA, bin33.fa_assembly.RAST.CDS.1341, bin33.fa_assembly.RAST.CDS.164, bin33.fa_assembly.RAST.CDS.164_mRNA, bin33.fa_assembly.RAST.CDS.1240, bin33.fa_assembly.RAST.CDS.1240_mRNA, bin33.fa_assembly.RAST.CDS.2248_mRNA, bin33.fa_assembly.RAST.CDS.2248, bin33.fa_assembly.RAST.CDS.547, bin33.fa_assembly.RAST.CDS.547_mRNA, bin33.fa_assembly.RAST.CDS.1316_mRNA, bin33.fa_assembly.RAST.CDS.1316, bin33.fa_assembly.RAST.CDS.1670, bin33.fa_assembly.RAST.CDS.1670_mRNA, bin33.fa_assembly.RAST.CDS.1942, bin33.fa_assembly.RAST.CDS.217_mRNA, bin33.fa_assembly.RAST.CDS.504_mRNA, bin33.fa_assembly.RAST.CDS.1942_mRNA, bin33.fa_assembly.RAST.CDS.504, bin33.fa_assembly.RAST.CDS.217